SRR9275126.asm1 (Gibbons-Lab/2021_microbiome_course_data): Methylglyoxal Metabolism
Organism: an organism or community that the file does not name
6 reactions and 9 genes.
The model file names no subsystems; reactions are grouped by the subsystem or pathway that their identifiers have in BiGG, VMH, KEGG or MetaCyc, so a group may be only a fragment of its pathway.

1. Methylglyoxal synthase (MGSA), EC 4.2.3.3
   Dihydroxyacetone phosphate -> Methylglyoxal + Phosphate  (cytosol)
   Genes: k141_25_9 (can also be spontaneous)

2. Aldose reductase (methylglyoxal) (ALR2), EC 1.1.1.-
   H+ + Methylglyoxal + Nicotinamide adenine dinucleotide phosphate - reduced -> Acetol cytosol + Nicotinamide adenine dinucleotide phosphate  (cytosol)
   Genes: k141_132_91 or k141_18_92 or k141_40_111 or k141_80_40

3. D-Lactaldehyde:NAD+ 1-oxidoreductase (LALDO2x), EC 1.1.1.78, 1.1.1.79
   H+ + Methylglyoxal + Nicotinamide adenine dinucleotide - reduced -> D-Lactaldehyde + Nicotinamide adenine dinucleotide  (cytosol)
   Genes: k141_80_40

4. Lacaldehyde reductase (R-propane-1,2-diol forming) (LCARR), EC 1.1.1.77
   H+ + D-Lactaldehyde + Nicotinamide adenine dinucleotide - reduced <-> (R)-Propane-1,2-diol + Nicotinamide adenine dinucleotide  (cytosol)
   Genes: k141_54_29 or k141_80_40

5. Lactoylglutathione lyase (LGTHL), EC 4.4.1.5
   Reduced glutathione + Methylglyoxal -> (R)-S-Lactoylglutathione  (cytosol)
   Genes: k141_27_1

6. Hydroxyacylglutathione hydrolase (GLYOX), EC 3.1.2.6
   H2O + (R)-S-Lactoylglutathione -> Reduced glutathione + H+ + D-Lactate  (cytosol)
   Genes: k141_26_74 or k141_55_156

Genes: k141_132_91, k141_18_92, k141_40_111, k141_80_40, k141_26_74, k141_55_156, k141_54_29, k141_27_1, k141_25_9